# Carbon fixation pathways in prokaryotes - Achromobacter xylosoxidans NBRC 15126 = ATCC 27061
KEGG pathway axn00720
Organism: Achromobacter xylosoxidans NBRC 15126 = ATCC 27061 (Prokaryotes > Bacteria > Betaproteobacteria > Achromobacter)
Derived from the reference map by orthology, which does not show that the pathway is active here.
Only part of this genome's gene assignments is listed here.
Class: Metabolism > Energy metabolism

[Phosphate acetyltransferase-acetate kinase pathway, acetyl-CoA => acetate (module M00579, complete in this genome)]
(1) Acetyl-CoA <=> Acetyl phosphate. Acetyl-CoA + Orthophosphate <=> CoA + Acetyl phosphate (R00230, EC 2.3.1.8). Catalysed by phosphate acetyltransferase: AX27061_3154, AX27061_4916.
(2) Acetyl phosphate <=> Acetate. ATP + Acetate <=> ADP + Acetyl phosphate (R00315, EC 2.7.2.1). Catalysed by acetate kinase: AX27061_4917.

[Reductive citrate cycle (Arnon-Buchanan cycle) (module M00173, partly present)]
(1) Acetyl-CoA => Pyruvate. Reaction R01196 or R10866.
(2) Pyruvate => Phosphoenolpyruvate. ATP + Pyruvate + H2O <=> AMP + Phosphoenolpyruvate + Orthophosphate (R00199, EC 2.7.9.2). Catalysed by pyruvate, water dikinase: AX27061_2509.
(3) Phosphoenolpyruvate => Oxaloacetate. Orthophosphate + Oxaloacetate <=> H2O + Phosphoenolpyruvate + CO2 (R00345, EC 4.1.1.31). Catalysed by phosphoenolpyruvate carboxylase: AX27061_5614.
(4) Oxaloacetate => (S)-Malate. (S)-Malate + NAD+ <=> Oxaloacetate + NADH + H+ (R00342, EC 1.1.1.37). Catalysed by malate dehydrogenase: AX27061_1534.
(5) (S)-Malate <=> Fumarate. (S)-Malate <=> Fumarate + H2O (R01082, EC 4.2.1.2). Catalysed by fumarate hydratase, class I: AX27061_0898, AX27061_5473; fumarate hydratase, class II: AX27061_0931.
(6) Fumarate <=> Succinate. Quinone + Succinate <=> Hydroquinone + Fumarate (R02164, EC 1.3.5.1). Catalysed by succinate dehydrogenase flavoprotein subunit: AX27061_1538; succinate dehydrogenase iron-sulfur subunit: AX27061_1539; succinate dehydrogenase cytochrome b subunit: AX27061_1536; succinate dehydrogenase membrane anchor subunit: AX27061_1537.
(7) Succinate => Succinyl-CoA. ATP + Succinate + CoA <=> ADP + Orthophosphate + Succinyl-CoA (R00405, EC 6.2.1.5). Catalysed by succinyl-CoA synthetase alpha subunit: AX27061_1758; succinyl-CoA synthetase beta subunit: AX27061_1757.
(8) Succinyl-CoA => 2-Oxoglutarate. Reaction R01197.
(9) 2-Oxoglutarate => Isocitrate. Isocitrate + NADP+ <=> 2-Oxoglutarate + CO2 + NADPH + H+ (R00267, EC 1.1.1.42). Catalysed by isocitrate dehydrogenase: AX27061_1226, AX27061_2985.
(10) Isocitrate => cis-Aconitate. Isocitrate <=> cis-Aconitate + H2O (R01900, EC 4.2.1.3). Catalysed by aconitate hydratase: AX27061_4284, AX27061_5113; aconitate hydratase 2 / 2-methylisocitrate dehydratase: AX27061_4706.
(11) cis-Aconitate => Citrate. Citrate <=> cis-Aconitate + H2O (R01325, EC 4.2.1.3). Catalysed by aconitate hydratase: AX27061_4284, AX27061_5113; aconitate hydratase 2 / 2-methylisocitrate dehydratase: AX27061_4706.
(12) Citrate => (3S)-Citryl-CoA. Reaction R01322.
(13) (3S)-Citryl-CoA => Oxaloacetate + Acetyl-CoA. Reaction R00354.

[Further reactions]
- Acetyl-CoA => Malonyl-CoA. ATP + Acetyl-CoA + HCO3- <=> ADP + Orthophosphate + Malonyl-CoA (R00742, EC 6.4.1.2). Catalysed by acetyl-CoA carboxylase biotin carboxyl carrier protein: AX27061_0214.
- Acetoacetyl-CoA => Acetyl-CoA. 2 Acetyl-CoA <=> CoA + Acetoacetyl-CoA (R00238, EC 2.3.1.9). Catalysed by acetyl-CoA C-acetyltransferase: AX27061_0112, AX27061_0119, AX27061_2310, AX27061_3311, AX27061_4084, AX27061_4091, AX27061_4354, AX27061_4634.
- Acetate => Acetyl-CoA. ATP + Acetate + CoA <=> AMP + Diphosphate + Acetyl-CoA (R00235, EC 6.2.1.1). Catalysed by acetyl-CoA synthetase: AX27061_1493, AX27061_1523, AX27061_2202.

[Modules complete in this genome]
- Phosphate acetyltransferase-acetate kinase pathway, acetyl-CoA => acetate (M00579)
